Unconfirmed_Organism:_Genus_species_SEED_model (diCenzo-GC/M14_genome_analyses): Geraniol degradation
Organism: an organism or community that the file does not name
5 reactions and 6 genes.
The model file names no subsystems; reactions are grouped by the subsystem or pathway that their identifiers have in BiGG, VMH, KEGG or MetaCyc, so a group may be only a fragment of its pathway.

1. rxn07875, EC 1.2.1.-, 1.2.1.86
   H2O + NAD + Geranial ⇌ NADH + 2 H+ + Geranic acid  (cytosol_0)
   Genes: BLJAPNOD_00660

2. 3-(4-Methylpent-3-en-1-yl)-pent-2-enedioyl-CoA hydro-lyase, EC 4.2.1.57
   3-Hydroxy-3-(4-methylpent-3-en-1-yl)glutaryl-CoA ⇌ H2O + Isohexenyl-glutaconyl-CoA  (cytosol_0)
   Genes: CDS_418

3. rxn07876, EC 1.2.1.-
   H2O + NAD + (R)-(+)-Citronellal ⇌ NADH + 2 H+ + Citronellate  (cytosol_0)
   Genes: BLJAPNOD_00660

4. rxn07885, EC 1.2.1.-
   H2O + NAD + (S)-(-)-Citronellal ⇌ NADH + 2 H+ + Citronellate  (cytosol_0)
   Genes: BLJAPNOD_00660

5. 3-hydroxy-5-methylhex-4-enoyl-CoA:NAD+ oxidoreductase, EC 1.1.1.35
   NAD + 3-Hydroxy-5-methylhex-4-enoyl-CoA ⇌ NADH + H+ + 5-Methyl-3-oxo-4-hexenoyl-CoA  (cytosol_0)
   Genes: BLJAPNOD_06174 or BLJAPNOD_00087 or BLJAPNOD_06799 or BLJAPNOD_02004